One subsystem of Model Exported from COBRA Toolbox (emilpaulitz/PCM), a genome-scale metabolic model of an organism or community that the file does not name: 14 reactions and 4 genes.

1. R08990
   5-Deoxystrigol -> Strigol  (chloroplast)
   Genes: At1g03055

2. (reversible)
   Strigol -> 5-Deoxystrigol  (chloroplast)
   Genes: At1g03055

3. (reversible), EC 5.2.1.14
   5-Deoxystrigol -> (11R)-Carlactonoic acid  (chloroplast)
   Genes: At1g03055

4. (reversible)
   (11R)-Carlactonoic acid -> Carlactone  (chloroplast)
   Genes: At2g26170

5. 9-cis-10'-apo-beta-carotenal:O2 oxidoreductase (14,15-cleaving, carlactone-forming) (reversible)
   Carlactone + (2E,4E,6E)-7-Hydroxy-4-methylhepta-2,4,6-trienal -> 2 O2, oxygen + 9-cis-10'-Apo-beta-carotenal  (chloroplast)
   Genes: At4g32810

6. 9-cis-beta-carotene:O2 oxidoreductase (9',10'-cleaving)
   O2, oxygen + 9-cis-beta-Carotene -> beta-Ionone + 9-cis-10'-Apo-beta-carotenal  (chloroplast)
   Genes: At2g44990

7. 9-cis-beta-carotene:O2 oxidoreductase (9',10'-cleaving) (reversible)
   beta-Ionone + 9-cis-10'-Apo-beta-carotenal -> O2, oxygen + 9-cis-beta-Carotene  (chloroplast)
   Genes: At2g44990

8. 9-cis-10'-apo-beta-carotenal:O2 oxidoreductase (14,15-cleaving, carlactone-forming)
   2 O2, oxygen + 9-cis-10'-Apo-beta-carotenal -> Carlactone + (2E,4E,6E)-7-Hydroxy-4-methylhepta-2,4,6-trienal  (chloroplast)
   Genes: At4g32810

9. R13560
   Carlactone -> (11R)-Carlactonoic acid  (chloroplast)
   Genes: At2g26170

10. R13563, EC 5.2.1.14
   (11R)-Carlactonoic acid -> 5-Deoxystrigol  (chloroplast)
   Genes: At1g03055

11. beta-carotene 9-cis-all-trans isomerase (reversible)
   9-cis-beta-Carotene -> beta-Carotene  (chloroplast)
   Genes: At1g03055

12. beta-carotene 9-cis-all-trans isomerase
   beta-Carotene -> 9-cis-beta-Carotene  (chloroplast)
   Genes: At1g03055

13. Strigol transporter
   Strigol [chloroplast] -> Strigol [cytosol]

Boundary reactions, chloroplast, leaves the system: (2E,4E,6E)-7-Hydroxy-4-methylhepta-2,4,6-trienal.

Subsystem: Strigol biosynthesis